# Glutathione metabolism - Xanthomonas oryzae pv. oryzae PXO86
KEGG pathway xoy00480
Organism: Xanthomonas oryzae pv. oryzae PXO86 (Prokaryotes > Bacteria > other Gammaproteobacteria > Xanthomonas)
Derived from the reference map by orthology, which does not show that the pathway is active here.
Class: Metabolism > Metabolism of other amino acids

Glutathione biosynthesis, glutamate => glutathione (module M00118, complete in this genome):
(1) L-Glutamate => gamma-L-Glutamyl-L-cysteine. ATP + L-Glutamate + L-Cysteine <=> ADP + Orthophosphate + gamma-L-Glutamyl-L-cysteine (R00894, EC 6.3.2.2). Catalysed by glutamate---cysteine ligase: AZ54_04465, AZ54_04485.
(2) gamma-L-Glutamyl-L-cysteine => Glutathione. ATP + gamma-L-Glutamyl-L-cysteine + Glycine <=> ADP + Orthophosphate + Glutathione (R00497, EC 6.3.2.3). Catalysed by glutathione synthase: AZ54_15775.

Further reactions:
NADPH + Glutathione disulfide => NADP+ + Glutathione. 2 Glutathione + NADP+ <=> Glutathione disulfide + NADPH + H+ (R00115, EC 1.8.1.7). Catalysed by glutathione reductase (NADPH): AZ54_07400.
Glutathione => Glutathione disulfide. Hydrogen peroxide + 2 Glutathione <=> Glutathione disulfide + 2 H2O (R00274, EC 1.11.1.9). Catalysed by glutathione peroxidase: btuE (AZ54_24130), AZ54_12885, AZ54_14145.
Glutathione => Cys-Gly + L-Glutamate. Glutathione + H2O <=> Cys-Gly + L-Glutamate (R00494, EC 3.4.19.13). Catalysed by gamma-glutamyltranspeptidase / glutathione hydrolase: AZ54_13780.
Cys-Gly => Glycine + L-Cysteine. Cys-Gly + H2O <=> L-Cysteine + Glycine (R00899, EC 3.4.11.1). Catalysed by leucyl aminopeptidase: AZ54_20640, AZ54_22855.
Glutathione + L-Amino acid => (5-L-Glutamyl)-L-amino acid + Cys-Gly. Glutathione + L-Amino acid <=> Cys-Gly + (5-L-Glutamyl)-L-amino acid (R01262, EC 2.3.2.2). Catalysed by gamma-glutamyltranspeptidase / glutathione hydrolase: AZ54_13780.
RX + Glutathione => R-S-Glutathione. RX + Glutathione <=> Halide + R-S-Glutathione (R03522, EC 2.5.1.18). Catalysed by glutathione S-transferase: AZ54_10545, AZ54_12860, AZ54_19810, AZ54_16805, AZ54_05350.
R-S-Glutathione => R-S-Cysteinylglycine + L-Glutamate. R-S-Glutathione + H2O <=> R-S-Cysteinylglycine + L-Glutamate (R03916, EC 2.3.2.2). Catalysed by gamma-glutamyltranspeptidase / glutathione hydrolase: AZ54_13780.
R-S-Cysteinylglycine => S-Substituted L-cysteine + Glycine. R-S-Cysteinylglycine + H2O <=> S-Substituted L-cysteine + Glycine (R04951, EC 3.4.11.1). Catalysed by leucyl aminopeptidase: AZ54_20640, AZ54_22855.
Glutathione => Glutathione disulfide. 2 Glutathione + ROOH <=> Glutathione disulfide + H2O + ROH (R12578, EC 1.11.1.27). Catalysed by glutaredoxin/glutathione-dependent peroxiredoxin: AZ54_20275.
NADP+ => NADPH. Isocitrate + NADP+ <=> 2-Oxoglutarate + CO2 + NADPH + H+ (R00267, EC 1.1.1.42). Catalysed by isocitrate dehydrogenase: AZ54_21835.
NADP+ => NADPH. 6-Phospho-D-gluconate + NADP+ <=> D-Ribulose 5-phosphate + CO2 + NADPH + H+ (R01528, EC 1.1.1.44). Catalysed by 6-phosphogluconate dehydrogenase: AZ54_04190.
NADP+ => NADPH. beta-D-Glucose 6-phosphate + NADP+ <=> D-Glucono-1,5-lactone 6-phosphate + NADPH + H+ (R02736, EC 1.1.1.363, 1.1.1.49). Catalysed by glucose-6-phosphate 1-dehydrogenase: AZ54_22740, AZ54_12620.
Putrescine => Spermidine. S-Adenosylmethioninamine + Putrescine <=> 5'-Methylthioadenosine + Spermidine (R01920, EC 2.5.1.16). Catalysed by spermidine synthase: AZ54_01055.
Cadaverine => Aminopropylcadaverine. S-Adenosylmethioninamine + Cadaverine <=> 5'-Methylthioadenosine + Aminopropylcadaverine (R08359, EC 2.5.1.16). Catalysed by spermidine synthase: AZ54_01055.

Modules complete in this genome:
Glutathione biosynthesis, glutamate => glutathione (M00118)
